AGORA2 Cutibacterium acnes HL082PA1: Miscellaneous
Organism: Cutibacterium acnes HL082PA1
13 reactions and 20 genes.

1. Amide hydrolase
   Amide + H2O ⇌ R total + Ammonium  (cytosol)
   Genes: WP_002542109.1

2. cyclic 2,3-diphosphoglycerate synthase
   2,3-bisphosphonato-D-glycerate(5-) + ATP + H+ ⇌ ADP + Cyclic 2,3-bisphospho-D-glycerate + phosphate  (cytosol)
   Genes: HMPREF9618_RS09305 or WP_002518734.1

3. D-Glyceraldehyde 3-phosphate phosphatase
   L-arginine + Glyceraldehyde 3-phosphate ⇌ H+ + L-N2-(2-Carboxyethyl)arginine + phosphate  (cytosol)
   Genes: WP_002517919.1 or HMPREF9618_RS03190

4. Carboxylic Acid Dissociation, EC 4.2.1.1
   CO2 + H2O ⇌ H+ + Bicarbonate  (cytosol)
   Genes: WP_002518311.1 or WP_002526105.1

5. Peptidylproline Cis-Trans-Isomerase, EC 5.2.1.8
   Peptidylproline-(Omega=0) ⇌ Peptidylproline-(Omega=180)  (cytosol)
   Genes: WP_002525657.1

6. alcohol:NAD+ oxidoreductase
   2-Hydroxymethylnaphthalene + NAD+ ⇌ 2-Naphthaldehyde + H+ + NADH  (cytosol)
   Genes: WP_002520084.1 or WP_002515577.1 or HMPREF9618_RS02450 or HMPREF9618_RS10200 or HMPREF9618_RS10950 or HMPREF9618_RS07730

7. alcohol:NAD+ oxidoreductase
   1-Hydroxymethylnaphthalene + NAD+ ⇌ 1-Naphthaldehyde + H+ + NADH  (cytosol)
   Genes: HMPREF9618_RS07730 or HMPREF9618_RS10200 or HMPREF9618_RS02450 or HMPREF9618_RS10950 or WP_002515577.1 or WP_002520084.1

8. NAD+:peptide-diphthamide N-(ADP-D-ribosyl)transferase
   NAD+ + Peptide diphthamide ⇌ H+ + Nicotinamide + Peptide N-(ADP-D-ribosyl)diphthamide  (cytosol)
   Genes: WP_002516498.1 or HMPREF9618_RS03840

9. primary_alcohol:NAD+ oxidoreductase
   Primary alcohol + NAD+ ⇌ Aldehyde + H+ + NADH  (cytosol)
   Genes: WP_002515577.1 or WP_002520084.1 or HMPREF9618_RS10950 or HMPREF9618_RS10200 or HMPREF9618_RS02450 or HMPREF9618_RS07730

10. [Acetyl-CoA carboxylase] phosphate phosphohydrolase
   [Acetyl-CoA carboxylase] phosphate + H2O ⇌ [Acetyl-CoA carboxylase] + H+ + phosphate  (cytosol)
   Genes: WP_002514537.1

11. Peroxidase (Multiple Substrates), EC 1.11.1.21, 1.11.1.6, 1.11.1.7
   Hydrogen peroxide + methanol → formaldehyde + 2 H2O  (cytosol)
   Genes: HMPREF9618_RS08090 or WP_002515777.1

12. Secondary_alcohol:NAD+ oxidoreductase
   Secondary alcohol + NAD+ ⇌ H+ + Ketone + NADH  (cytosol)
   Genes: WP_002515577.1 or WP_002520084.1 or HMPREF9618_RS10950 or HMPREF9618_RS02450 or HMPREF9618_RS10200 or HMPREF9618_RS07730

13. S-Adenosyl-L-methionine:tRNA-uridine 3-(3-amino-3-carboxypropyl)transferase
   tRNA-Uridine + S-Adenosyl-L-methionine ⇌ 5-Methylthioadenosine + 5 H+ + tRNA 3-(3-amino-3-carboxypropyl)-uridine  (cytosol)
   Genes: HMPREF9618_RS00880

Genes: WP_002542109.1, HMPREF9618_RS09305, WP_002518734.1, WP_002517919.1, HMPREF9618_RS03190, WP_002518311.1, WP_002526105.1, WP_002525657.1, WP_002520084.1, WP_002515577.1, HMPREF9618_RS02450, HMPREF9618_RS10200, HMPREF9618_RS10950, HMPREF9618_RS07730, WP_002516498.1, HMPREF9618_RS03840, WP_002514537.1, HMPREF9618_RS08090, WP_002515777.1, HMPREF9618_RS00880